One subsystem of Maribacter_algarum (AuReMe/HoloInteract), a genome-scale metabolic model of Maribacter algarum (ex Zhang et al. 2020): 5 reactions and 7 genes.

reaction | equation | compartment | EC | gene rule | PMID
glutamine-hydrolyzing carbamoyl-phosphate synthase small subunit | 2 ATP + L-glutamine + hydrogencarbonate + H2O => L-glutamate + carbamoyl phosphate + 2 ADP + phosphate + 2 H+ | cytosol | - | (FEE95_RS17480) or (FEE95_RS01335) | -
aspartate carbamoyltransferase catalytic subunit | L-aspartate + carbamoyl phosphate <=> H+ + N-carbamoyl-L-aspartate + phosphate | cytosol | - | FEE95_RS14675 | -
dihydroorotase | (S)-dihydroorotate + H2O <=> H+ + N-carbamoyl-L-aspartate | cytosol | - | (FEE95_RS08125) or (FEE95_RS11140) | -
orotate phosphoribosyltransferase | orotidine 5'-phosphate + diphosphate <=> 5-phospho-α-D-ribose 1-diphosphate + orotate | cytosol | - | FEE95_RS15755 | -
orotidine-5'-phosphate decarboxylase | H+ + orotidine 5'-phosphate => CO2 + UMP | cytosol | - | FEE95_RS18935 | -

Genes: FEE95_RS14675, FEE95_RS17480, FEE95_RS01335, FEE95_RS08125, FEE95_RS11140, FEE95_RS15755, FEE95_RS18935

Subsystem: UMP biosynthesis II